Retinol metabolism in Lactiplantibacillus plantarum
Subsystem of Lactobacillus plantarum strain TMW 1.708 (Tjmoutinho/Lactobacillus), a genome-scale metabolic model of Lactiplantibacillus plantarum. It holds 4 reactions and 6 genes.
The model file names no subsystems; reactions are grouped by the subsystem or pathway that their identifiers have in BiGG, VMH, KEGG or MetaCyc, so a group may be only a fragment of its pathway.

1. Palmitoyl-CoA:retinol O-acyltransferase, EC 2.3.1.76
   Palmitoyl-CoA + Retinol <-> CoA + Retinol palmitate  (cytosol)
   Genes: 1590_._471_._peg_._693

2. Acyl-CoA:retinol O-acyltransferase, EC 2.3.1.76
   Retinol + Acyl-CoA <-> CoA + H+ + Retinyl ester  (cytosol)
   Genes: 1590_._471_._peg_._693

3. Retinol:NAD+ oxidoreductase, EC 1.1.1.1, 1.1.1.105
   NAD + Retinol <-> NADH + H+ + Retinal  (cytosol)
   Genes: 1590_._471_._peg_._1376 or 1590_._471_._peg_._2411 or 1590_._471_._peg_._2555 or 1590_._471_._peg_._284 or 1590_._471_._peg_._3010

4. Palmitoyl-CoA:retinol O-acyltransferase, EC 2.3.1.76
   Palmitoyl-CoA + 11-cis-Retinol <-> CoA + 11-cis-Retinyl palmitate  (cytosol)
   Genes: 1590_._471_._peg_._693